One subsystem of KBase model GCF_000023905.1, a genome-scale metabolic model of Leptotrichia buccalis C-1013-b: 3 reactions and 5 genes.
The model file names no subsystems; reactions are grouped by the subsystem or pathway that their identifiers have in BiGG, VMH, KEGG or MetaCyc, so a group may be only a fragment of its pathway.

1. glycerol:NAD+ 2-oxidoreductase, EC 1.1.1.6
   NAD + Glycerol <-> NADH + H+ + Glycerone  (cytosol)
   Genes: LEBU_RS03640

2. ATP:glycerol 3-phosphotransferase, EC 2.7.1.30
   ATP + Glycerol <-> ADP + H+ + Glycerol-3-phosphate  (cytosol)
   Genes: LEBU_RS02420

3. Glycerol:NAD+ oxidoreductase, EC 1.1.1.-, 1.1.1.1, 1.1.1.21
   NAD + Glycerol <-> NADH + H+ + D-Glyceraldehyde  (cytosol)
   Genes: LEBU_RS00340 and LEBU_RS03045 and LEBU_RS10310

Genes: LEBU_RS03640, LEBU_RS02420, LEBU_RS00340, LEBU_RS03045, LEBU_RS10310

Subsystem: Glycerolipid metabolism